3,5-dichlorocatechol degradation in an organism or community that the file does not name
Subsystem of Generated from BioCyc Pathway/Genome Database (bernardnguyen/RetSynth), a genome-scale metabolic model of an organism or community that the file does not name. It holds 5 reactions and 8 genes.

- 3,5-dichlorocatechol + oxygen -> 2 H+ + 2,4-dichloro-cis,cis-muconate in the CCO-CYTOSOL. rxn03707, encoded by (G-11003) or (G-10988) or ().
- H+ + 2,4-dichloro-cis,cis-muconate -> 2,4-dichloro-2,5-dihydro-5-oxofuran-2-acetate in the CCO-CYTOSOL. 2,4-Dichloro-2,5-dihydro-5-oxofuran-2-acetate lyase (decyclizing) (EC 5.5.1.11), encoded by () or (G-10991) or (G-10990) or (G-10989) or ().
- 2,4-dichloro-2,5-dihydro-5-oxofuran-2-acetate -> 2-chloro-trans-dienelactone + chloride + H+ in the CCO-CYTOSOL. RXN-16227, no gene assigned.
- 2-chloro-trans-dienelactone -> 2-chloro-cis-dienelactone in the CCO-CYTOSOL. 5.2.1.10-RXN, no gene assigned.
- 2-chloro-cis-dienelactone + H2O -> H+ + 2-chloromaleylacetate in the CCO-CYTOSOL. rxn03801, encoded by (G-10998) or (G-10992) or (G-10970) or ().